Tetracycline biosynthesis in Chlamydia trachomatis E/SW3
Subsystem of Path2Models BMID000000142535, a genome-scale metabolic model of Chlamydia trachomatis E/SW3. It holds 1 reaction and 4 genes.
The model assigns no subsystems; reactions are grouped by the KEGG pathway of their KEGG reaction, so a group may be only a fragment of its pathway. Arrows are two-way because the pipeline did not curate directions.

- H(+) + malonyl-CoA(5-) + ADP + phosphate <-> acetyl-CoA(4-) + ATP + bicarbonate in the intracellular. Acetyl-CoA:carbon-dioxide ligase (ADP-forming) (EC 6.4.1.2), encoded by ESW3_1241 or ESW3_1251 or ESW3_2671 or ESW3_2951. KEGG R00742.

Genes: ESW3_1241, ESW3_1251, ESW3_2671, ESW3_2951